Unassigned in Parabacteroides goldsteinii dnLKV18
Subsystem of AGORA 1.03 Parabacteroides goldsteinii dnLKV18, a genome-scale metabolic model of Parabacteroides goldsteinii dnLKV18. It holds 4 reactions and 7 genes.

1. Oxaloacetate Decarboxylase (OAADC), EC 1.1.1.38, 1.1.1.40, 4.1.1.3
   H+ + Oxaloacetate => CO2 + pyruvate  (cytosol)
   Genes: g.31352.CDS.5220 or g.31352.CDS.146 or (g.31352.CDS.1176 or g.31352.CDS.5717)

2. ATP:(R)-Glycerate 3-Phosphotransferase Ec:2.7.1.31 (r0339)
   ATP + D-glycerate => 3-Phospho-D-glycerate + ADP + H+  (cytosol)
   Genes: g.31352.CDS.2510 or g.31352.CDS.976

3. Isocitrate:NADP+ Oxidoreductase (Decarboxylating) Ec:1.1.1.42 (r0422)
   Isocitrate + NADP+ <=> oxalatosuccinate(3-) + H+ + NADPH  (cytosol)
   Genes: g.31352.CDS.1673

4. Oxalosuccinate:NADP+ Oxidoreductase (Decarboxylating) Ec:1.1.1.42 (r0082)
   oxalatosuccinate(3-) + H+ => 2-Oxoglutarate + CO2  (cytosol)
   Genes: g.31352.CDS.1673

Genes: g.31352.CDS.5220, g.31352.CDS.146, g.31352.CDS.1176, g.31352.CDS.5717, g.31352.CDS.1673, g.31352.CDS.2510, g.31352.CDS.976